Transport in an organism or community that the file does not name
Subsystem of 1496.32583.PATRIC.KEGGprot.bhi (csbl/cdifficile_diet_interactions), a genome-scale metabolic model of an organism or community that the file does not name. It holds 39 reactions.
The model file names no subsystems; reactions are grouped by the subsystem or pathway that their identifiers have in BiGG, VMH, KEGG or MetaCyc, so a group may be only a fragment of its pathway.

1. Pantothenate transport via diffusion (extracellular to periplasm)
   PAN [extracellular] <=> PAN [cytosol]

2. Cotransport of L-histidine and H+
   2 H+ [extracellular] + 2 L-Histidine [extracellular] <=> 2 H+ [cytosol] + 2 L-Histidine [cytosol]

3. L-arginine transport via diffusion (extracellular to periplasm)
   L-Arginine [extracellular] <=> L-Arginine [cytosol]

4. sodium independent glutamine/arginine exchange
   L-Arginine [extracellular] + L-Glutamine [extracellular] <=> L-Arginine [cytosol] + L-Glutamine [cytosol]

5. tryptophan uptake
   L-Tryptophan [extracellular] <=> L-Tryptophan [cytosol]

6. nitrite Reductase (Menaquinole-8, periplasm)
   3 Menaquinol 8 [extracellular] + H+ [extracellular] + Nitrite [extracellular] => 3 Menaquinone 8 [cytosol] + 2 H2O [cytosol] + NH3 [cytosol]

7. Trithionate Reductase
   Trithionate [extracellular] + Menaquinol 8 [extracellular] <=> Sulfite [cytosol] + H2S2O3 [cytosol] + Menaquinone 8 [cytosol]

8. Cotransport of L-leucine and H+
   2 L-Leucine [extracellular] + 2 H+ [extracellular] <=> 2 L-Leucine [cytosol] + 2 H+ [cytosol]

9. calcium (Ca+2) transport via diffusion (extracellular to periplasm)
   Ca2+ [extracellular] <=> Ca2+ [cytosol]

10. TRANS-RXN0-240.cp
   BIOT [extracellular] <=> BIOT [cytosol]

11. Cotransport of L-methionine and H+
   2 L-Methionine [extracellular] + 2 H+ [extracellular] <=> 2 L-Methionine [cytosol] + 2 H+ [cytosol]

12. Nicotinamide Transport
   Nicotinamide [extracellular] <=> Nicotinamide [cytosol]

13. sodium proton antiporter (H:NA is 1.5) (periplasm)
   2 Na+ [extracellular] + 3 H+ [extracellular] <=> 2 Na+ [cytosol] + 3 H+ [cytosol]

14. L-isoleucine transport via diffusion (extracellular to periplasm)
   L-Isoleucine [extracellular] <=> L-Isoleucine [cytosol]

15. Folate Transport (Plasma Membrane)
   Folate [extracellular] <=> Folate [cytosol]

16. -
   L-Glutamate [extracellular] + L-Proline [extracellular] <=> L-Glutamate [cytosol] + L-Proline [cytosol]

17. Trans-Rxnbwi-115362.Ce.Maizeexp.Val_Val
   L-Valine [extracellular] <=> L-Valine [cytosol]

18. manganese transport in via permease (no H+)
   Mn2+ [extracellular] <=> Mn2+ [cytosol]

19. MAN6P transport in/out via proton symport
   D-mannose-6-phosphate [extracellular] + H+ [extracellular] <=> H+ [cytosol] + D-mannose-6-phosphate [cytosol]

20. Mannose-6-phosphate transport via phosphate antiport (periplasm)
   2 Phosphate [extracellular] + D-mannose-6-phosphate [extracellular] <=> 2 Phosphate [cytosol] + D-mannose-6-phosphate [cytosol]

21. sucrose transport transport via diffusion (extracellular to periplasm)
   Sucrose [extracellular] <=> Sucrose [cytosol]

22. Cotransport of L-phenylalanine and H+
   2 L-Phenylalanine [extracellular] + 2 H+ [extracellular] <=> 2 L-Phenylalanine [cytosol] + 2 H+ [cytosol]

23. cytosine transport via diffusion (extracellular to periplasm)
   Cytosine [extracellular] <=> Cytosine [cytosol]

24. TRANS-RXN0-205.cp
   Pyridoxol [extracellular] <=> Pyridoxol [cytosol]

25. RXN0-5267.cp
   4 H+ [extracellular] <=> 4 H+ [cytosol]

26. Riboflavin permease
   Riboflavin [extracellular] <=> Riboflavin [cytosol]

27. Hypoxanthine transport via diffusion (extracellular to periplasm)
   HYXN [extracellular] <=> HYXN [cytosol]

28. cobalt (Co+2) transport via diffusion (extracellular to periplasm)
   Co2+ [extracellular] <=> Co2+ [cytosol]

29. Chloride/Proton Antiport
   2 Cl- [extracellular] + H+ [extracellular] <=> H+ [cytosol] + 2 Cl- [cytosol]

30. magnesium transport in/out via permease (no H+), EC 1.A.35.-.-
   Mg [extracellular] <=> Mg [cytosol]

31. L-lysine transport via diffusion (extracellular to periplasm)
   L-Lysine [extracellular] <=> L-Lysine [cytosol]

32. L-tyrosine transport via diffusion (extracellular to periplasm)
   L-Tyrosine [extracellular] <=> L-Tyrosine [cytosol]

33. Atp Phosphohydrolase (Polar-Amino-Acid-Importing), EC 3.6.3.21
   L-Threonine [extracellular] + H2O [extracellular] + ATP [cytosol] => ADP [cytosol] + Phosphate [cytosol] + H+ [cytosol] + L-Threonine [cytosol]

34. Atp Phosphohydrolase (Polar-Amino-Acid-Importing), EC 3.6.3.21
   H2O [extracellular] + ATP [cytosol] + L-Asparagine [extracellular] => ADP [cytosol] + Phosphate [cytosol] + H+ [cytosol] + L-Asparagine [cytosol]

35. Cotransport of L-cysteine and H+
   2 H+ [extracellular] + 2 L-Cysteine [extracellular] <=> 2 H+ [cytosol] + 2 L-Cysteine [cytosol]

36. Cotransport of L-glycine and H+
   2 Glycine [extracellular] + 2 H+ [extracellular] <=> 2 Glycine [cytosol] + 2 H+ [cytosol]

37. D-Glucose Transport Via Pep:Pyr Pts
   D-Glucose [extracellular] + Phosphoenolpyruvate [cytosol] => Pyruvate [cytosol] + D-glucose-6-phosphate [cytosol]

38. Cotransport of L-serine and H+
   2 L-Serine [extracellular] + 2 H+ [extracellular] <=> 2 L-Serine [cytosol] + 2 H+ [cytosol]

39. Cotransport of L-alanine and H+
   2 L-Alanine [extracellular] + 2 H+ [extracellular] <=> 2 L-Alanine [cytosol] + 2 H+ [cytosol]